RA11 (SystemsBioinformatics/pub-data): palmitoleate biosynthesis I (from (5Z)-dodec-5-enoate)
Organism: Pseudomonas putida KT2440
7 reactions and 5 genes.

- Cis-Delta5-dodecenoyl-ACPs + Malonyl-acyl-carrierprotein- + H+ => 3-oxo-cis-D7-tetradecenoyl-ACPs + Acyl carrier protein + CO2 in the system. 3-oxo-cis-Delta7-tetradecenoyl-[acp] synthase (EC 2.3.1.179, 2.3.1.41), encoded by PP_4175.
- 3-oxo-cis-D7-tetradecenoyl-ACPs + NADPH + H+ => 3-hydroxy-cis-D7-tetraecenoyl-ACPs + NADP+ in the system. 3-oxo-cis-Delta7-tetradecenoyl-[acp] reductase (EC 1.1.1.100), encoded by PP_0581 or PP_1914.
- 3-hydroxy-cis-D7-tetraecenoyl-ACPs => Trans-D3-cis-D7-tetradecenoyl-ACPs + H2O in the system. 3-hydroxy cis Delta7-tetradecenoyl-[acp] dehydratase (EC 4.2.1.59), encoded by PP_1602.
- O-(S-9Z-hexadecenoylpantetheine-4'-phosphoryl)-L-serine residue + H2O => Acyl carrier protein + palmitoleate + H+ in the system. palmitoleoyl-[acp] thioesterase (EC 3.1.2.14), encoded by PP_2318.
- Cis-Delta7-tetradecenoyl-ACPs + Malonyl-acyl-carrierprotein- + H+ => 3-oxo-cis-D9-hexadecenoyl-ACPs + Acyl carrier protein + CO2 in the system. 3-oxo-cis-Delta9-hexadecenoyl-[acp] synthase (EC 2.3.1.179, 2.3.1.41), encoded by PP_4175.
- 3-oxo-cis-D9-hexadecenoyl-ACPs + NADPH + H+ => 3-hydroxy-cis-D9-hexaecenoyl-ACPs + NADP+ in the system. 3-oxo-cis-Delta9-hexadecenoyl-[acp] reductase (EC 1.1.1.100), encoded by PP_0581 or PP_1914.
- 3-hydroxy-cis-D9-hexaecenoyl-ACPs => O-[S-(2E,9Z-hexadecadienoylpantetheine)-4'-phosphoryl]-L-serine residue + H2O in the system. 3-hydroxy cis Delta9-hexadecenoyl-[acp] dehydratase (EC 4.2.1.59), encoded by PP_1602.